One subsystem of 2026724.0 (lanl/friendlyNets), a genome-scale metabolic model of Chloroflexota bacterium: 3 reactions.
The model file names no subsystems; reactions are grouped by the subsystem or pathway that their identifiers have in BiGG, VMH, KEGG or MetaCyc, so a group may be only a fragment of its pathway.

- ATP + Mevalonic acid → (3R)-5-hydroxy-3-methyl-3-(phosphonatooxy)pentanoate + ADP + H+ in the cytosol. rxn43975_c0 (EC 2.7.1.185), no gene assigned.
- ATP + (3R)-5-hydroxy-3-methyl-3-(phosphonatooxy)pentanoate → (3R)-3-methyl-3,5-bis(phosphonatooxy)pentanoate + ADP + H+ in the cytosol. (R)-mevalonate 3-phosphate 5-hosphotransferase (EC 2.7.1.186), no gene assigned.
- H+ + (3R)-3-methyl-3,5-bis(phosphonatooxy)pentanoate → Isopentenyl phosphate + Phosphate + CO2 in the cytosol. rxn41263_c0 (EC 4.1.1.110), no gene assigned.

Subsystem: mevalonate pathway III (archaea)